AGORA2 Enterococcus faecalis B2685: Butanoate metabolism
Organism: Enterococcus faecalis B2685
3 reactions and 2 genes.

- (S)-2-Acetolactate + proton -> (R)-Acetoin + Carbon dioxide in the cytosol. acetolactate decarboxylase (EC 4.1.1.5), encoded by SOI_RS10655. MetaNetX MNXR79588.
- (R)-Acetoin + Coenzyme A + Nicotinamide adenine dinucleotide <-> Acetaldehyde + Acetyl-CoA + proton + Nicotinamide adenine dinucleotide - reduced in the cytosol. acetoin dehydrogenase complex (EC 2.3.1.190), no gene assigned. MetaNetX MNXR9077.
- ATP + Butyrate <-> ADP + Butanoyl phosphate in the cytosol. Butyrate kinase, reversible (EC 2.7.2.7), encoded by SOI_RS12810. MetaNetX MNXR6040.

Genes: SOI_RS10655, SOI_RS12810